One subsystem of Path2Models BMID000000141107, a genome-scale metabolic model of Lactobacillus johnsonii (strain FI9785): 3 reactions and 4 genes.
The model assigns no subsystems; reactions are grouped by the KEGG pathway of their KEGG reaction, so a group may be only a fragment of its pathway. Arrows are two-way because the pipeline did not curate directions.

- H(+) + L-glutamine zwitterion + ADP + phosphate <-> NH4(+) + ATP + L-glutamate in the intracellular. L-Glutamate:ammonia ligase (ADP-forming) (EC 6.3.1.2), encoded by FI9785_1405 or FI9785_579 or MetaCyc_GJ95_1338_MONOMER.
- H(+) + NADH(2-) + 2-oxoglutarate + L-glutamine zwitterion <-> NAD(+) + 2 L-glutamate in the intracellular. L-glutamate:NAD+ oxidoreductase (transaminating) (EC 1.4.1.14), encoded by FI9785_202.
- H(+) + 2-oxoglutarate + L-glutamine zwitterion + NADPH <-> NADP(+) + 2 L-glutamate in the intracellular. L-Glutamate:NADP+ oxidoreductase (transaminating) (EC 1.4.1.13), encoded by FI9785_202.

Genes: FI9785_1405, FI9785_579, MetaCyc_GJ95_1338_MONOMER, FI9785_202

Subsystem: Nitrogen metabolism